Transport, ER membrane to lipid particle in Yarrowia lipolytica CLIB122
Subsystem of blankName (SysBioChalmers/Yarrowia_Multifactor), a genome-scale metabolic model of Yarrowia lipolytica CLIB122. It holds 48 reactions.

1. laurate transport, ER membrane-lipid particle
   laurate [endoplasmic reticulum membrane] => laurate [lipid particle]

2. laurate transport, ER membrane-lipid particle (reversible)
   laurate [lipid particle] => laurate [endoplasmic reticulum membrane]

3. myristate transport, ER membrane-lipid particle
   myristate [endoplasmic reticulum membrane] => myristate [lipid particle]

4. myristate transport, ER membrane-lipid particle (reversible)
   myristate [lipid particle] => myristate [endoplasmic reticulum membrane]

5. lignoceric acid transport, ER membrane-lipid particle
   lignoceric acid [endoplasmic reticulum membrane] => lignoceric acid [lipid particle]

6. lignoceric acid transport, ER membrane-lipid particle (reversible)
   lignoceric acid [lipid particle] => lignoceric acid [endoplasmic reticulum membrane]

7. cerotic acid transport, ER membrane-lipid particle
   cerotic acid [endoplasmic reticulum membrane] => cerotic acid [lipid particle]

8. cerotic acid transport, ER membrane-lipid particle (reversible)
   cerotic acid [lipid particle] => cerotic acid [endoplasmic reticulum membrane]

9. TAG transport, ER membrane-lipid particle
   triglyceride [endoplasmic reticulum membrane] => triglyceride [lipid particle]

10. TAG transport, ER membrane-lipid particle (reversible)
   triglyceride [lipid particle] => triglyceride [endoplasmic reticulum membrane]

11. episterol transport, ER membrane-lipid particle
   episterol [endoplasmic reticulum membrane] => episterol [lipid particle]

12. episterol transport, ER membrane-lipid particle (reversible)
   episterol [lipid particle] => episterol [endoplasmic reticulum membrane]

13. fecosterol transport, ER membrane-lipid particle
   fecosterol [endoplasmic reticulum membrane] => fecosterol [lipid particle]

14. fecosterol transport, ER membrane-lipid particle (reversible)
   fecosterol [lipid particle] => fecosterol [endoplasmic reticulum membrane]

15. lanosterol transport, ER membrane-lipid particle
   lanosterol [endoplasmic reticulum membrane] => lanosterol [lipid particle]

16. lanosterol transport, ER membrane-lipid particle (reversible)
   lanosterol [lipid particle] => lanosterol [endoplasmic reticulum membrane]

17. zymosterol transport, ER membrane-lipid particle
   zymosterol [endoplasmic reticulum membrane] => zymosterol [lipid particle]

18. zymosterol transport, ER membrane-lipid particle (reversible)
   zymosterol [lipid particle] => zymosterol [endoplasmic reticulum membrane]

19. ergosteryl palmitoleate transport, ER membrane-lipid particle
   ergosteryl palmitoleate [endoplasmic reticulum membrane] => ergosteryl palmitoleate [lipid particle]

20. ergosteryl palmitoleate transport, ER membrane-lipid particle (reversible)
   ergosteryl palmitoleate [lipid particle] => ergosteryl palmitoleate [endoplasmic reticulum membrane]

21. ergosteryl oleate transport, ER membrane-lipid particle
   ergosteryl oleate [endoplasmic reticulum membrane] => ergosteryl oleate [lipid particle]

22. ergosteryl oleate transport, ER membrane-lipid particle (reversible)
   ergosteryl oleate [lipid particle] => ergosteryl oleate [endoplasmic reticulum membrane]

23. episteryl palmitoleate transport, ER membrane-lipid particle
   episteryl palmitoleate [endoplasmic reticulum membrane] => episteryl palmitoleate [lipid particle]

24. episteryl palmitoleate transport, ER membrane-lipid particle (reversible)
   episteryl palmitoleate [lipid particle] => episteryl palmitoleate [endoplasmic reticulum membrane]

25. episteryl oleate transport, ER membrane-lipid particle
   episteryl oleate [endoplasmic reticulum membrane] => episteryl oleate [lipid particle]

26. episteryl oleate transport, ER membrane-lipid particle (reversible)
   episteryl oleate [lipid particle] => episteryl oleate [endoplasmic reticulum membrane]

27. fecosteryl palmitoleate transport, ER membrane-lipid particle
   fecosteryl palmitoleate [endoplasmic reticulum membrane] => fecosteryl palmitoleate [lipid particle]

28. fecosteryl palmitoleate transport, ER membrane-lipid particle (reversible)
   fecosteryl palmitoleate [lipid particle] => fecosteryl palmitoleate [endoplasmic reticulum membrane]

29. fecosteryl oleate transport, ER membrane-lipid particle
   fecosteryl oleate [endoplasmic reticulum membrane] => fecosteryl oleate [lipid particle]

30. fecosteryl oleate transport, ER membrane-lipid particle (reversible)
   fecosteryl oleate [lipid particle] => fecosteryl oleate [endoplasmic reticulum membrane]

31. lanosteryl palmitoleate transport, ER membrane-lipid particle
   lanosteryl palmitoleate [endoplasmic reticulum membrane] => lanosteryl palmitoleate [lipid particle]

32. lanosteryl palmitoleate transport, ER membrane-lipid particle (reversible)
   lanosteryl palmitoleate [lipid particle] => lanosteryl palmitoleate [endoplasmic reticulum membrane]

33. lanosteryl oleate transport, ER membrane-lipid particle
   lanosteryl oleate [endoplasmic reticulum membrane] => lanosteryl oleate [lipid particle]

34. lanosteryl oleate transport, ER membrane-lipid particle (reversible)
   lanosteryl oleate [lipid particle] => lanosteryl oleate [endoplasmic reticulum membrane]

35. zymosteryl palmitoleate transport, ER membrane-lipid particle
   zymosteryl palmitoleate [endoplasmic reticulum membrane] => zymosteryl palmitoleate [lipid particle]

36. zymosteryl palmitoleate transport, ER membrane-lipid particle (reversible)
   zymosteryl palmitoleate [lipid particle] => zymosteryl palmitoleate [endoplasmic reticulum membrane]

37. zymosteryl oleate transport, ER membrane-lipid particle
   zymosteryl oleate [endoplasmic reticulum membrane] => zymosteryl oleate [lipid particle]

38. zymosteryl oleate transport, ER membrane-lipid particle (reversible)
   zymosteryl oleate [lipid particle] => zymosteryl oleate [endoplasmic reticulum membrane]

39. phosphatidylcholine transport, ER membrane-lipid particle
   phosphatidylcholine [endoplasmic reticulum membrane] => phosphatidylcholine [lipid particle]

40. phosphatidylcholine transport, ER membrane-lipid particle (reversible)
   phosphatidylcholine [lipid particle] => phosphatidylcholine [endoplasmic reticulum membrane]

41. phosphatidylethanolamine transport, ER membrane-lipid particle
   phosphatidylethanolamine [endoplasmic reticulum membrane] => phosphatidylethanolamine [lipid particle]

42. phosphatidylethanolamine transport, ER membrane-lipid particle (reversible)
   phosphatidylethanolamine [lipid particle] => phosphatidylethanolamine [endoplasmic reticulum membrane]

43. 1-acylglycerophosphocholine transport, ER membrane-lipid particle
   1-acylglycerophosphocholine [endoplasmic reticulum membrane] => 1-acylglycerophosphocholine [lipid particle]

44. 1-acylglycerophosphocholine transport, ER membrane-lipid particle (reversible)
   1-acylglycerophosphocholine [lipid particle] => 1-acylglycerophosphocholine [endoplasmic reticulum membrane]

45. 1-acylglycerophosphoethanolamine transport, ER membrane-lipid particle
   1-acylglycerophosphoethanolamine [endoplasmic reticulum membrane] => 1-acylglycerophosphoethanolamine [lipid particle]

46. 1-acylglycerophosphoethanolamine transport, ER membrane-lipid particle (reversible)
   1-acylglycerophosphoethanolamine [lipid particle] => 1-acylglycerophosphoethanolamine [endoplasmic reticulum membrane]

47. phosphatidate transport, lipid particle-ER membrane
   phosphatidate [lipid particle] => phosphatidate [endoplasmic reticulum membrane]

48. phosphatidate transport, lipid particle-ER membrane (reversible)
   phosphatidate [endoplasmic reticulum membrane] => phosphatidate [lipid particle]